AGORA2 Escherichia coli P0299917 5: Methionine and cysteine metabolism
Organism: Escherichia coli P0299917 5
20 reactions and 23 genes.

- 5 Methyltetrahydropteroyltri L glutamate + S-Adenosyl-L-homocysteine + proton ⇌ S-Adenosyl-L-methionine + Tetrahydropteroyltri L glutamate in the cytosol. Methyltransferase (EC 2.1.1.-), encoded by ECP02999175_RS05870.
- S-Adenosyl-L-homocysteine + Water ⇌ Adenine + S-Ribosyl-L-homocysteine in the cytosol. S-adenosylhomocysteine nucleosidase reversible (EC 3.2.2.9), encoded by ECP02999175_RS24775 and ECP02999175_RS24775.
- S-Ribosyl-L-homocysteine → 4,5-dihydroxy-2,3-pentanedione + L-homocysteine in the cytosol. S-ribosylhomocysteine cleavage enzyme (EC 4.4.1.21), encoded by ECP02999175_RS11945.
- L-homocysteine + L-serine → L-cystathionine + Water in the cytosol. Cystathionine Beta-Synthase (EC 4.2.1.22), encoded by 1116051.3.2665_5.peg or 1116051.3.5486_5.peg or 1116051.3.5492_5.peg.
- L-cystathionine + Water → L-homocysteine + Ammonium + Pyruvate in the cytosol. cystathionine b-lyase (EC 4.4.1.8), encoded by 1116051.3.3335_18.peg.
- 5-Methyltetrahydrofolate + L-homocysteine → proton + L-methionine + 5,6,7,8-Tetrahydrofolate in the cytosol. Methionine Synthase (EC 2.1.1.13), encoded by 1116051.3.4416.peg.
- ATP + Water + L-methionine → S-Adenosyl-L-methionine + hydrogenphosphate + Diphosphate in the cytosol. Methionine Adenosyltransferase (EC 2.5.1.6), encoded by ECP02999175_RS10580.
- L-Methionine Sulfoxide + Reduced thioredoxin ⇌ Water + L-methionine + Oxidized thioredoxin in the cytosol. L-methionine-S-oxide reductase, reversible (EC 1.8.4.13, 1.8.4.14), encoded by ECP02999175_RS03940.
- O-Acetyl-L-serine + Reduced thioredoxin + thiosulfate(2-) ⇌ Acetate + L-cysteine + proton + Sulfite + Oxidized thioredoxin in the cytosol. cysteine synthase (Thiosulfate) (EC 2.5.1.47), encoded by ECP02999175_RS00200.
- L-cysteine + Water → Hydrogen sulfide + Ammonium + Pyruvate in the cytosol. Cysteine Desulfhydrase (EC 4.4.1.1), encoded by ECP02999175_RS10060.
- O-Acetyl-L-serine + Hydrogen sulfide → Acetate + L-cysteine + proton in the cytosol. cysteine synthase (EC 2.5.1.47), encoded by 1116051.3.2665_5.peg or 1116051.3.5486_5.peg or 1116051.3.5492_5.peg.
- O-Acetyl-L-homoserine + L-cysteine → Acetate + L-cystathionine + proton in the cytosol. O-Acetyl-L-homoserine succinate-lyase (adding cysteine) (EC 2.5.1.48), encoded by 1116051.3.4343.peg.
- L-cysteine + O-Succinyl-L-homoserine ⇌ L-cystathionine + proton + Succinate in the cytosol. O-succinylhomoserine lyase reversible (EC 4.2.99.9), encoded by ECP02999175_RS05315.
- Water + O-Succinyl-L-homoserine ⇌ 2-Oxobutanoate + proton + Ammonium + Succinate in the cytosol. O-succinylhomoserine lyase (elimination), reversible (EC 4.2.99.9), encoded by ECP02999175_RS05315.
- 5 Methyltetrahydropteroyltri L glutamate + L-homocysteine → L-methionine + Tetrahydropteroyltri L glutamate in the cytosol. 5 methyltetrahydropteroyltriglutamate homocysteine S methyltransferase (EC 2.1.1.14), encoded by 1116051.3.4227_18.peg.
- L-homoserine + Succinyl-CoA → Coenzyme A + O-Succinyl-L-homoserine in the cytosol. homoserine O-succinyltransferase (EC 2.3.1.46), encoded by 1116051.3.4408.peg.
- Phosphoadenosine phosphosulfate + Reduced thioredoxin → 2 proton + adenosine 3,5-bismonophosphate(4-) + Sulfite + Oxidized thioredoxin in the cytosol. RE3009C, encoded by unknown gene and ECP02999175_RS11470.
- Acetyl-CoA + L-serine → O-Acetyl-L-serine + Coenzyme A in the cytosol. Serine acetyltransferase (EC 2.3.1.30), encoded by 1116051.3.340_4.peg or 1116051.3.3950_1.peg.
- 2-keto-4-methylthiobutyrate + L-glutamate → 2-Oxoglutarate + L-methionine in the cytosol. 2-keto-4-methylthiobutyrate transamination (EC 2.6.1.5, 2.6.1.57), encoded by ECP02999175_RS22705.
- L-serine → Ammonium + Pyruvate in the cytosol. L-Serine Ammonia-Lyase Ec:4.3.1.17, encoded by (ECP02999175_RS09515 or ECP02999175_RS15895 or ECP02999175_RS11305) and (ECP02999175_RS09515 or ECP02999175_RS15895 or ECP02999175_RS11305).